1262943.0 (lanl/friendlyNets): Pentose phosphate pathway
Organism: Roseburia sp. CAG:197
8 reactions and 8 genes.
The model file names no subsystems; reactions are grouped by the subsystem or pathway that their identifiers have in BiGG, VMH, KEGG or MetaCyc, so a group may be only a fragment of its pathway.

1. 2-Deoxy-D-ribose 1-phosphate 1,5-phosphomutase (rxn01986_c0), EC 5.4.2.7
   deoxyribose-1-phosphate <=> deoxyribose-5-phosphate  (cytosol)
   Genes: CDA24008.1

2. 2-deoxy-D-ribose-5-phosphate acetaldehyde-lyase (D-glyceraldehyde-3-phosphate-forming) (rxn00784_c0), EC 4.1.2.4
   deoxyribose-5-phosphate <=> Acetaldehyde + Glyceraldehyde3-phosphate  (cytosol)
   Genes: CDA24009.1

3. Sedoheptulose-7-phosphate:D-glyceraldehyde-3-phosphate glycolaldehyde transferase (rxn01200_c0), EC 2.2.1.1
   Sedoheptulose7-phosphate + Glyceraldehyde3-phosphate <=> ribose-5-phosphate + D-Xylulose5-phosphate  (cytosol)
   Genes: CDA24745.1 or CDA24746.1

4. D-ribose-5-phosphate aldose-ketose-isomerase (rxn00777_c0), EC 5.3.1.6
   ribose-5-phosphate <=> D-Ribulose5-phosphate  (cytosol)
   Genes: CDA23871.1

5. D-Ribulose-5-phosphate 3-epimerase (rxn01116_c0), EC 5.1.3.1
   D-Ribulose5-phosphate <=> D-Xylulose5-phosphate  (cytosol)
   Genes: CDA25114.1

6. D-Xylulose 5-phosphate D-glyceraldehyde-3-phosphate-lyase (adding phosphate; acetyl-phosphate-forming) (rxn01187_c0), EC 4.1.2.22, 4.1.2.9
   Phosphate + D-Xylulose5-phosphate => H2O + Glyceraldehyde3-phosphate + Acetylphosphate  (cytosol)
   Genes: CDA25989.1

7. ATP:D-ribose-5-phosphate diphosphotransferase (rxn00770_c0), EC 2.7.6.1
   ATP + ribose-5-phosphate <=> AMP + H+ + PRPP  (cytosol)
   Genes: CDA23850.1

8. D-Ribose 1,5-phosphomutase (rxn00778_c0), EC 5.4.2.2, 5.4.2.7
   Ribose 1-phosphate <=> ribose-5-phosphate  (cytosol)
   Genes: CDA24008.1